Organism: Bos taurus
Category: Metabolic
Propagated by homology from PW040975

Reactions among these elements:
1. Dihydroxyacetone phosphate + NADH => Glycerol 3-phosphate + NAD; catalyst: Glycerol-3-phosphate dehydrogenase [NAD(+)], cytoplasmic (GPD1)
2. Isoeicosanoyl-CoA + Glycerol 3-phosphate => Coenzyme A + LysoPA(i-20:0/0:0); catalyst: Glycerol-3-phosphate acyltransferase (GNPAT)
3. LysoPA(i-20:0/0:0) + Nonadecanoyl-CoA => Coenzyme A + PA(i-20:0/19:0); catalyst: 1-Acyl-sn-glycerol-3-phosphate acyltransferase (AGPAT1)
4. PA(i-20:0/19:0) + Water => DG(i-20:0/19:0/0:0) + Phosphate; catalyst: Phosphatidate phosphatase
5. DG(i-20:0/19:0/0:0) + Tridecanoyl-CoA => TG(i-20:0/19:0/13:0) + Coenzyme A; catalyst: Diacylglycerol O-acyltransferase

Proteins:
Glycerol-3-phosphate dehydrogenase [NAD(+)], cytoplasmic (GPD1, Q5EA88)

Metabolites:
Coenzyme A; DG(i-20:0/19:0/0:0); Dihydroxyacetone phosphate; Glycerol 3-phosphate; Hydrogen Ion; Isoeicosanoyl-CoA; LysoPA(i-20:0/0:0); NAD; NADH; Nonadecanoyl-CoA; PA(i-20:0/19:0); Phosphate; TG(i-20:0/19:0/13:0); Tridecanoyl-CoA; Water

Description:
A triglyceride (TG, triacylglycerol, TAG, or triacylglyceride) is an ester derived from glycerol and three fatty acids. Triglycerides are the main constituents of body fat in humans and other animals, as well as vegetable fat. They are also present in the blood to enable the bidirectional transference of adipose fat and blood glucose from the liver, and are a major component of human skin oils. (Wikipedia) De novo biosynthesis of triglycerides is also known as the phosphatidic acid pathway, and it is mainly associated with the liver and adipose tissue. All membrane-localized enzymes are coloured dark green in the image. First, dihydroxyacetone phosphate (or glycerone phosphate) from glycolysis is used by the cytosolic enzyme glycerol-3-phosphate dehydrogenase [NAD(+)] to synthesize sn-glycerol 3-phosphate. Second, the mitochondrial outer membrane enzyme glycerol-3-phosphate acyltransferase esterifies an acyl-group to the sn-1 position of sn-glycerol 3-phosphate to form 1-acyl-sn-glycerol 3-phosphate (lysophosphatidic acid or LPA). The next three steps are localized to the endoplasmic reticulum membrane. The enzyme 1-acyl-sn-glycerol-3-phosphate acyltransferase converts LPA into phosphatidic acid (1,2-diacyl-sn-glycerol 3-phosphate) by esterifying an acyl-group to the sn-2 position of the glycerol backbone. Next, magnesium-dependent phosphatidate phosphatase catalyzes the conversion of phosphatidic acid into diacylglycerol. Last, the enzyme diacylglycerol O-acyltransferase synthesizes triacylglycerol from diacylglycerol and a fatty acyl-CoA.

Pathway: De Novo Triacylglycerol Biosynthesis TG(i-20:0/19:0/13:0) (PW165544)